yeast-GEM (sys-bio/antimony): Tyrosine metabolism
Organism: an organism or community that the file does not name
5 reactions and 1 gene.
The model file names no subsystems; reactions are grouped by the subsystem or pathway that their identifiers have in BiGG, VMH, KEGG or MetaCyc, so a group may be only a fragment of its pathway.

reaction | equation | compartment | EC | gene rule | PMID
r_0443: formaldehyde dehydrogenase | formaldehyde + glutathione + NAD => H+ + NADH + S-formylglutathione | cytoplasm | 1.1.1.-, 1.1.1.1, 1.1.1.284 | SFA1 | -
r_4485: 4-Hydroxyphenylpyruvate:oxygen oxidoreductase (hydroxylating,decarboxylating) | 3-(4-hydroxyphenyl)pyruvate + oxygen => CO2 + homogentisate | cytoplasm | 1.13.11.27 | - | -
r_4486: Homogentisate:oxygen 1,2-oxidoreductase (decyclizing) | oxygen + homogentisate => H+ + 4-maleylacetoacetate | cytoplasm | 1.13.11.5 | - | -
r_4487: 4-Maleylacetoacetate cis-trans-isomerase | 4-maleylacetoacetate => 4-fumarylacetoacetate | cytoplasm | 5.2.1.2 | - | -
r_4488: 4-fumarylacetoacetate fumarylhydrolase | H2O + 4-fumarylacetoacetate => fumarate + H+ + acetoacetate | cytoplasm | 3.7.1.2 | - | -